One subsystem of 380_genome (pavan-kumar-s/community_modelling), a genome-scale metabolic model of an organism or community that the file does not name: 26 reactions and 10 genes.

1. 2-phospho-D-glycerate hydro-lyase (phosphoenolpyruvate-forming), EC 4.2.1.11
   2-Phospho-D-glycerate ⇌ H2O + Phosphoenolpyruvate  (cytosol)
   Genes: NODE_1_18609_17359 or NODE_3_80142_78928

2. ATP:pyruvate 2-O-phosphotransferase, EC 2.7.1.40
   H+ + ADP + Phosphoenolpyruvate → Pyruvate + ATP  (cytosol)
   Genes: NODE_6_69991_71403 or NODE_7_87592_89058

3. ATP:pyruvate,water phosphotransferase, EC 2.7.9.2
   H2O + Pyruvate + ATP → Phosphate + 3 H+ + AMP + Phosphoenolpyruvate  (cytosol)

4. GTP:pyruvate 2-O-phosphotransferase, EC 2.7.1.40
   H+ + Phosphoenolpyruvate + GDP → Pyruvate + GTP  (cytosol)
   Genes: NODE_6_69991_71403 or NODE_7_87592_89058

5. CTP:pyruvate 2-O-phosphotransferase, EC 2.7.1.40
   H+ + Phosphoenolpyruvate + CDP → Pyruvate + CTP  (cytosol)
   Genes: NODE_6_69991_71403 or NODE_7_87592_89058

6. UTP:pyruvate 2-O-phosphotransferase, EC 2.7.1.40
   H+ + UDP + Phosphoenolpyruvate → Pyruvate + UTP  (cytosol)
   Genes: NODE_6_69991_71403 or NODE_7_87592_89058

7. ITP:pyruvate 2-O-phosphotransferase, EC 2.7.1.40
   H+ + Phosphoenolpyruvate + IDP → Pyruvate + ITP  (cytosol)
   Genes: NODE_6_69991_71403 or NODE_7_87592_89058

8. dATP:pyruvate 2-O-phosphotransferase, EC 2.7.1.40
   H+ + Phosphoenolpyruvate + dADP → Pyruvate + dATP  (cytosol)
   Genes: NODE_6_69991_71403 or NODE_7_87592_89058

9. dGTP:pyruvate 2-O-phosphotransferase, EC 2.7.1.40
   H+ + Phosphoenolpyruvate + dGDP → Pyruvate + dGTP  (cytosol)
   Genes: NODE_6_69991_71403 or NODE_7_87592_89058

10. NTP:pyruvate O2-phosphotransferase, EC 2.7.1.40
   H+ + Phosphoenolpyruvate + NDP → Pyruvate + NTP  (cytosol)
   Genes: NODE_6_69991_71403 or NODE_7_87592_89058

11. 2-Phospho-D-glycerate 2,3-phosphomutase, EC 5.4.2.12
   2-Phospho-D-glycerate ⇌ 3-Phosphoglycerate  (cytosol)
   Genes: NODE_7_78598_80127

12. Sedoheptulose 1,7-bisphosphate D-glyceraldehyde-3-phosphate-lyase, EC 4.1.2.13, 4.1.2.7
   Sedoheptulose 1,7-bisphosphate ⇌ Glycerone-phosphate + D-Erythrose4-phosphate  (cytosol)
   Genes: NODE_14_4307_3426 or NODE_6_179200_180057

13. D-glyceraldehyde-3-phosphate aldose-ketose-isomerase, EC 5.3.1.1
   Glyceraldehyde3-phosphate ⇌ Glycerone-phosphate  (cytosol)
   Genes: NODE_7_76817_77554

14. D-fructose-1,6-bisphosphate D-glyceraldehyde-3-phosphate-lyase (glycerone-phosphate-forming), EC 4.1.2.13, 4.1.2.7
   D-fructose-1,6-bisphosphate ⇌ Glycerone-phosphate + Glyceraldehyde3-phosphate  (cytosol)
   Genes: NODE_14_4307_3426 or NODE_6_179200_180057

15. D-Fructose 1-phosphate D-glyceraldehyde-3-phosphate-lyase, EC 4.1.2.13, 4.1.2.7
   D-fructose-1-phosphate ⇌ Glycerone-phosphate + D-Glyceraldehyde  (cytosol)
   Genes: NODE_14_4307_3426 or NODE_6_179200_180057

16. beta-D-fructose-1,6-bisphosphate D-glyceraldehyde-3-phosphate-lyase (glycerone-phosphate-forming), EC 4.1.2.13, 4.1.2.7
   1,6-di-O-phosphonato-beta-D-fructofuranose ⇌ Glycerone-phosphate + Glyceraldehyde3-phosphate  (cytosol)
   Genes: NODE_14_4307_3426 or NODE_6_179200_180057

17. 3-Phospho-D-erythronate hydro-lyase, EC 4.2.1.11
   3-Phospho-D-erythronate ⇌ H2O + Phosphoenol-4-deoxy-3-tetrulosonate  (cytosol)
   Genes: NODE_1_18609_17359 or NODE_3_80142_78928

18. ADP:D-glucose 6-phosphotransferase, EC 2.7.1.147
   D-Glucose + ADP → 2 H+ + AMP + D-glucose-6-phosphate  (cytosol)
   Genes: NODE_2_8831_7635

19. D-glucose-6-phosphate aldose-ketose-isomerase, EC 5.3.1.9
   D-glucose-6-phosphate ⇌ D-fructose-6-phosphate  (cytosol)
   Genes: NODE_2_126438_125131

20. beta-D-Glucose 6-phosphate ketol-isomerase, EC 5.3.1.9
   beta-D-Glucose 6-phosphate ⇌ D-fructose-6-phosphate  (cytosol)
   Genes: NODE_2_126438_125131

21. ADP:D-fructose-6-phosphate 1-phosphotransferase, EC 2.7.1.146
   ADP + D-fructose-6-phosphate → 2 H+ + AMP + D-fructose-1,6-bisphosphate  (cytosol)
   Genes: NODE_2_8831_7635

22. alpha-D-Glucose 6-phosphate ketol-isomerase, EC 5.3.1.9
   D-glucose-6-phosphate ⇌ beta-D-Glucose 6-phosphate  (cytosol)
   Genes: NODE_2_126438_125131

23. ADP:D-glucose 6-phosphotransferase, EC 2.7.1.147
   ADP + ALPHA-D-GLUCOSE → 2 H+ + AMP + 6-O-phosphonato-alpha-D-glucopyranose  (cytosol)
   Genes: NODE_2_8831_7635

24. alpha-D-Glucose 6-phosphate ketol-isomerase, EC 5.3.1.9
   6-O-phosphonato-alpha-D-glucopyranose ⇌ 6-O-phosphonato-beta-D-fructofuranose  (cytosol)
   Genes: NODE_2_126438_125131

25. ADP:D-fructose-6-phosphate 1-phosphotransferase, EC 2.7.1.146
   ADP + 6-O-phosphonato-beta-D-fructofuranose → 2 H+ + AMP + 1,6-di-O-phosphonato-beta-D-fructofuranose  (cytosol)
   Genes: NODE_2_8831_7635

26. ADP:D-glucose 6-phosphotransferase, EC 2.7.1.147
   beta-D-Glucose + ADP → 2 H+ + AMP + beta-D-Glucose 6-phosphate  (cytosol)
   Genes: NODE_2_8831_7635

Genes: NODE_6_69991_71403, NODE_7_87592_89058, NODE_1_18609_17359, NODE_3_80142_78928, NODE_2_126438_125131, NODE_7_76817_77554, NODE_14_4307_3426, NODE_6_179200_180057, NODE_7_78598_80127, NODE_2_8831_7635

Subsystem: glycolysis V (Pyrococcus)